Pentose phosphate pathway in Homo sapiens
Subsystem of blankName (saracardoso/Metabolic_Models), a genome-scale metabolic model of Homo sapiens. It holds 29 reactions and 29 genes.

reaction | equation | compartment | EC | gene rule | PMID
MAR04351 | ribose-5-phosphate <-> ribulose-5-phosphate | endoplasmic reticulum | 5.3.1.6 | RPIA | 14690456, 14988808, 15234337, 2843500
MAR04354 | ribose-1-phosphate <-> ribose-5-phosphate | cytosol | 5.4.2.2, 5.4.2.7 | PGM1 or PGM2 | 14953458, 3023765, 5769188, 8050998
MAR04052 | ATP + ribose-5-phosphate -> AMP + H+ + PRPP | cytosol | 2.7.6.1 | PRPS2 or PRPS1 or PRPS1L1 | 11101685, 7572345
MAR04350 | ADP + H+ + ribose-5-phosphate <-> ATP + ribose | cytosol | 2.7.1.15 | BABAM2 or RBKS | 13295274, 17618002
MAR04841 | H+ + NADH + ribose <-> NAD+ + ribitol | cytosol | 1.2.1.5 | ALDH3B1 or ALDH3A1 or ALDH3B2 or ALDH1A3 | 15234337
MAR04352 | ribose-5-phosphate <-> ribulose-5-phosphate | cytosol | 5.3.1.6 | RPIA | 14690456, 14988808, 15234337, 2843500
MAR04477 | D-xylulose-5-phosphate <-> ribulose-5-phosphate | cytosol | 5.1.3.1 | RPE or RPEL1 | 15234337, 234468, 2843500
Ribulose 5-Phosphate 3-Epimerase | 2 ribulose-5-phosphate <-> 2 D-xylulose-5-phosphate | cytosol | 5.1.3.1 | RPE | 4382012, 13575411
MAR04404 | D-xylulose-5-phosphate + erythrose-4-phosphate <-> fructose-6-phosphate + GAP | cytosol | 2.2.1.1 | TKTL1 or TKTL2 or TKT | 234468, 2495942, 2843500, 3089282, 5141430, 7115375, 7154948, 9924800
MAR04565 | GAP + sedoheptulose-7-phosphate <-> erythrose-4-phosphate + fructose-6-phosphate | cytosol | 2.2.1.2 | TALDO1 | 8549825
MAR04398 | 2-deoxy-D-ribose-5-phosphate <-> acetaldehyde + GAP | cytosol | 4.1.2.4 | DERA | 4989681, 9226884
MAR04501 | D-xylulose-5-phosphate + ribose-5-phosphate <-> GAP + sedoheptulose-7-phosphate | cytosol | 2.2.1.1 | TKTL1 or TKTL2 or TKT | 13385248, 2495942
MAR04567 | ADP + H+ + sedoheptulose-1,7-bisphosphate <-> ATP + sedoheptulose-7-phosphate | cytosol | 2.7.1.11 | PFKP or PFKL or PFKM | 4084320, 4272358
MAR04568 | H+ + sedoheptulose-1,7-bisphosphate + UDP <-> sedoheptulose-7-phosphate + UTP | cytosol | 2.7.1.11 | PFKP or PFKL or PFKM | 11945275
MAR04710 | 2-deoxy-D-ribose-1-phosphate <-> 2-deoxy-D-ribose-5-phosphate | cytosol | 5.4.2.7 | PGM2 or ST20 | 3023765
MAR08074 | ATP + deoxyribose -> 2-deoxy-D-ribose-5-phosphate + ADP + H+ | cytosol | 2.7.1.15 | BABAM2 or RBKS | -
L-Arabinitol 4-Dehydrogenase | NAD+ + D-Arabitol <-> H+ + L-xylulose + NADH | cytosol | 3.1.1.4 | - | 16435225
Hydrolysis of Glycylphenylalanine | H2O + Glycyl-Phenylalanine <-> glycine + phenylalanine | cytosol | - | - | -
MAR04304 | glucose-6-phosphate + NADP+ -> glucono-1,5-lactone-6-phosphate + H+ + NADPH | endoplasmic reticulum | 1.1.1.49 | G6PD | 15774558, 16756494, 2753047, 4169027
MAR04623 | glucono-1,5-lactone-6-phosphate + H2O -> 6-phospho-D-gluconate + H+ | endoplasmic reticulum | 3.1.1.31 | H6PD or PGLS | 3858849, 3932573, 6852020, 971315
MAR04473 | 6-phospho-D-gluconate + NADP+ -> CO2 + NADPH + ribulose-5-phosphate | endoplasmic reticulum | 1.1.1.44 | PGD | 12398160, 1504088, 15558954, 16756494, 2753047, 3943305, 6212636, 7194116, 7225115, 7623792
MAR08653 | glucono-1,5-lactone-6-phosphate + H+ + NADH <-> glucose-6-phosphate + NAD+ | endoplasmic reticulum | 3.1.1.31 | H6PD or PGLS | -
MAR04306 | glucono-1,5-lactone-6-phosphate + H+ + NADPH <-> glucose-6-phosphate + NADP+ | cytosol | 1.1.1.49 | G6PD | 15774558, 16756494, 2753047, 4169027
Glucose 6-Phosphate Dehydrogenase | 3 glucose-6-phosphate + 3 NADP+ -> 3 glucono-1,5-lactone-6-phosphate + 3 H+ + 3 NADPH | cytosol | - | G6PD | 4382012, 13575411
MAR04625 | glucono-1,5-lactone-6-phosphate + H2O -> 6-phospho-D-gluconate + H+ | cytosol | 3.1.1.31 | H6PD or PGLS | 3858849, 3932573, 6852020, 971315
MAR04474 | 6-phospho-D-gluconate + NADP+ -> CO2 + NADPH + ribulose-5-phosphate | cytosol | 1.1.1.44 | PGD | 12398160, 1504088, 15558954, 16756494, 2753047, 3943305, 6212636, 7194116, 7225115, 7623792
MAR04476 | 6-phospho-D-gluconate + ADP + H+ <-> ATP + D-gluconic acid | cytosol | 2.3.1.57 | SAT1 or SAT2 | 10978316
Phosphogluconate Dehydrogenase | 3 6-phospho-D-gluconate + 3 NADP+ -> 3 CO2 + 3 NADPH + 3 ribulose-5-phosphate | cytosol | 1.1.1.44 | PGD | 4382012, 13575411
6-Phosphogluconolactonase | 3 glucono-1,5-lactone-6-phosphate + 3 H2O -> 3 6-phospho-D-gluconate + 3 H+ | cytosol | 3.1.1.31 | PGLS | 4382012, 13575411